Butanoate metabolism in Faecalibacterium prausnitzii 6 (metagenomic species pangenome msp_0639)
Subsystem of Gut microbiome atlas model msp_0639, a genome-scale metabolic model of Faecalibacterium prausnitzii 6 (metagenomic species pangenome msp_0639). It holds 5 reactions.
The model file names no subsystems; reactions are grouped by the subsystem or pathway that their identifiers have in BiGG, VMH, KEGG or MetaCyc, so a group may be only a fragment of its pathway.

1. Butanoyl-CoA:orthophosphate butanoyltransferase, EC 2.3.1.19
   Phosphate + H+ + Butyryl-CoA <=> CoA + Butanoylphosphate  (cytosol)

2. ATP:butyrate 1-phosphotransferase, EC 2.7.2.7
   ADP + Butanoylphosphate => ATP + H+ + Butyrate  (cytosol)

3. rxn02768, EC 4.2.1.-
   H2O + Glutaconyl-1-CoA <=> 2-Hydroxyglutaryl-CoA  (cytosol)

4. (E)-Glutaconate CoA-transferase, EC 2.8.3.12
   Acetyl-CoA + 2-Hydroxyglutarate <=> Acetate + 2-Hydroxyglutaryl-CoA  (cytosol)

5. acetyl-CoA: 4-hydroxybutanoate CoA transferase, EC 2.8.3.-
   Acetyl-CoA + 4-Hydroxybutanoate <=> Acetate + 4-Hydroxybutyryl-CoA  (cytosol)